Nucleotide interconversion in Streptococcus pneumoniae GA47461
Subsystem of AGORA2 Streptococcus pneumoniae GA47461, a genome-scale metabolic model of Streptococcus pneumoniae GA47461, version 2.01. It holds 53 reactions and 24 genes.

1. Adenylate Kinase, EC 2.7.4.3
   AMP + ATP ⇌ 2 ADP  (cytosol)
   Genes: 760838.3.201_17.peg
   Rhea 12976; KEGG R00127; MetaNetX MNXR95450

2. adenylate kinase (Inorganic triphosphate), EC 2.7.4.3
   AMP + triphosphate(5-) ⇌ ADP + Diphosphate  (cytosol)
   Genes: CN57_RS04040
   MetaNetX MNXR480

3. Adentylate Kinase (GTP), EC 2.7.4.10, 2.7.4.4
   AMP + GTP ⇌ ADP + GDP  (cytosol)
   Genes: 760838.3.201_17.peg
   MetaNetX MNXR95452

4. Adenylate Cyclase, EC 4.6.1.1
   ATP → 3,5-cyclic AMP(1-) + Diphosphate  (cytosol)
   Genes: CN57_RS07900 or CN57_RS07900
   Rhea 15392; KEGG R00089; MetaNetX MNXR95444

5. ADPribose Diphosphatase, EC 3.6.1.13
   ADPribose + Water → AMP + 2 proton + alpha-D-Ribose 5-phosphate  (cytosol)
   Genes: CN57_RS07565
   MetaNetX MNXR95480

6. 3, 5-Bisphosphate Nucleotidase, EC 3.1.3.7, 3.1.3.97
   Water + adenosine 3,5-bismonophosphate(4-) → AMP + hydrogenphosphate  (cytosol)
   Rhea 10043; KEGG R00188; MetaNetX MNXR96321

7. ATPcytidine 5-Phosphotransferase, EC 2.7.1.213, 2.7.1.48
   ATP + Cytidine → ADP + CMP + proton  (cytosol)
   Genes: CN57_RS08405
   Rhea 24677; KEGG R00513; MetaNetX MNXR97041

8. cytidine kinase (GTP), EC 2.7.1.213, 2.7.1.48
   Cytidine + GTP → CMP + GDP + proton  (cytosol)
   Genes: CN57_RS08405
   Rhea 28165; KEGG R00517; MetaNetX MNXR97042

9. Cytidylate Kinase (CMP), EC 2.7.4.14, 2.7.4.25
   ATP + CMP ⇌ ADP + CDP  (cytosol)
   Genes: CN57_RS09910
   Rhea 11603; KEGG R00512; MetaNetX MNXR97047

10. adenylate kinase (CTP)
   AMP + CTP ⇌ ADP + CDP  (cytosol)
   Genes: 760838.3.201_17.peg

11. Nucleoside-Diphosphate Kinase (ATP:CDP), EC 2.7.4.6
   ATP + CDP ⇌ ADP + CTP  (cytosol)
   Genes: CN57_RS11730
   Rhea 25240; KEGG R00570; MetaNetX MNXR101936

12. ribonucleoside-triphosphate reductase (CTP), EC 1.17.4.2
   CTP + Reduced thioredoxin → dCTP + Water + Oxidized thioredoxin  (cytosol)
   Genes: CN57_RS03905
   KEGG R02022; MetaNetX MNXR104076

13. adenylate kinase (dCTP)
   AMP + dCTP ⇌ ADP + dCDP  (cytosol)
   Genes: 760838.3.201_17.peg

14. Cytidylate Kinase (dCMP), EC 2.7.4.13, 2.7.4.14, 2.7.4.25
   ATP + dCMP ⇌ ADP + dCDP  (cytosol)
   Genes: CN57_RS09910
   Rhea 25097; KEGG R01665; MetaNetX MNXR97053

15. Nucleoside-Diphosphate Kinase (ATP:dCDP), EC 2.7.4.6
   ATP + dCDP ⇌ ADP + dCTP  (cytosol)
   Genes: CN57_RS11730
   Rhea 27681; KEGG R02326; MetaNetX MNXR101939

16. Ribonucleoside-Diphosphate Reductase (CDP), EC 1.17.4.1
   CDP + Reduced thioredoxin → dCDP + Water + Oxidized thioredoxin  (cytosol)
   Genes: CN57_RS08280 and CN57_RS08285 and CN57_RS03745
   KEGG R02024; MetaNetX MNXR104064

17. Deoxyguanylate Kinase (dGMP:ATP), EC 2.7.4.12, 2.7.4.13, 2.7.4.8
   ATP + dGMP ⇌ ADP + dGDP  (cytosol)
   Genes: CN57_RS10585
   Rhea 12700; KEGG R02090; MetaNetX MNXR97320

18. adenylate kinase (dGTP)
   AMP + dGTP ⇌ ADP + dGDP  (cytosol)
   Genes: 760838.3.201_17.peg

19. Nucleoside-Diphosphate Kinase (ATP:dGDP), EC 2.7.4.6
   ATP + dGDP ⇌ ADP + dGTP  (cytosol)
   Genes: CN57_RS11730
   Rhea 27693; KEGG R01857; MetaNetX MNXR96118

20. Deoxyuridine Kinase (ATP:Deoxyuridine), EC 2.7.1.145, 2.7.1.21
   ATP + Deoxyuridine → ADP + dUMP + proton  (cytosol)
   Genes: CN57_RS08185
   Rhea 28209; KEGG R02099; MetaNetX MNXR97817

21. Thymidylate Synthase, EC 2.1.1.45
   dUMP + 5,10-Methylenetetrahydrofolate → 7,8-Dihydrofolate + dTMP  (cytosol)
   Genes: 760838.3.596_20.peg
   KEGG R02101; MetaNetX MNXR104889

22. DTMP Kinase, EC 2.7.4.12, 2.7.4.13, 2.7.4.9
   ATP + dTMP → ADP + dTDP  (cytosol)
   Genes: CN57_RS07290
   Rhea 13520; KEGG R02094; MetaNetX MNXR97804

23. adenylate kinase (dTTP)
   AMP + dTTP ⇌ ADP + dTDP  (cytosol)
   Genes: 760838.3.201_17.peg

24. Nucleoside-Diphosphate Kinase (ATP:dTDP), EC 2.7.4.6
   ATP + dTDP ⇌ ADP + dTTP  (cytosol)
   Genes: CN57_RS11730
   Rhea 27685; KEGG R02093; MetaNetX MNXR101937

25. Deoxyuridine Phosphorylase, EC 2.4.2.1, 2.4.2.2, 2.4.2.3, 2.4.2.4
   Deoxyuridine + hydrogenphosphate ⇌ 2-Deoxy-D-ribose 1-phosphate + uracil  (cytosol)
   Genes: (CN57_RS06785 or CN57_RS06800) or CN57_RS06830
   Rhea 22827; KEGG R02484; MetaNetX MNXR97818

26. Nucleoside-Diphosphate Kinase (ATP:GDP), EC 2.7.4.6
   ATP + GDP ⇌ ADP + GTP  (cytosol)
   Genes: CN57_RS11730
   Rhea 27689; KEGG R00330; MetaNetX MNXR96119

27. Nucleoside-Diphosphate Kinase (ATP:UDP), EC 2.7.4.6
   ATP + UDP ⇌ ADP + UTP  (cytosol)
   Genes: 760838.3.1759_16.peg
   Rhea 25101; KEGG R00156; MetaNetX MNXR101935

28. CTP Synthase (NH3), EC 6.3.4.2
   ATP + Ammonium + UTP → ADP + CTP + 2 proton + hydrogenphosphate  (cytosol)
   Genes: CN57_RS05160
   Rhea 16600; KEGG R00571; MetaNetX MNXR96944

29. UTPcytidine 5-phosphotransferase, EC 2.7.1.48
   Cytidine + UTP → CMP + proton + UDP  (cytosol)
   Genes: CN57_RS08405
   MetaNetX MNXR73672

30. ribonucleoside-triphosphate reductase (UTP), EC 1.17.4.2
   Reduced thioredoxin + UTP → dUTP + Water + Oxidized thioredoxin  (cytosol)
   Genes: CN57_RS03905
   KEGG R02023; MetaNetX MNXR104079

31. adenylate kinase (dUTP)
   AMP + dUTP ⇌ ADP + dUDP  (cytosol)
   Genes: 760838.3.201_17.peg

32. Nucleoside-Diphosphate Kinase (ATP:dUDP), EC 2.7.4.6
   ATP + dUDP ⇌ ADP + dUTP  (cytosol)
   Genes: CN57_RS11730
   Rhea 28585; KEGG R02331; MetaNetX MNXR101938

33. Uridine triphosphate:AMP phosphotransferase, EC 2.7.4.10
   AMP + UTP ⇌ ADP + UDP  (cytosol)
   Genes: 760838.3.201_17.peg
   MetaNetX MNXR73615

34. Purine-Nucleoside Phosphorylase (Adenosine), EC 2.4.2.1
   Adenosine + hydrogenphosphate ⇌ Adenine + alpha-D-Ribose 1-phosphate  (cytosol)
   Genes: CN57_RS06785 or CN57_RS06800
   Rhea 27645; KEGG R01561; MetaNetX MNXR103343

35. Purine-Nucleoside Phosphorylase (Xanthosine), EC 2.4.2.-, 2.4.2.1
   hydrogenphosphate + xanthosine ⇌ alpha-D-Ribose 1-phosphate + Xanthine  (cytosol)
   Genes: CN57_RS06785 or CN57_RS06800
   Rhea 27641; KEGG R02297; MetaNetX MNXR103349

36. Ribonucleoside-Diphosphate Reductase (ADP), EC 1.17.4.1
   ADP + Reduced thioredoxin → dADP + Water + Oxidized thioredoxin  (cytosol)
   Genes: CN57_RS03745 and CN57_RS08280 and CN57_RS08285
   KEGG R02017; MetaNetX MNXR104060

37. adenylate kinase (dATP)
   AMP + dATP ⇌ ADP + dADP  (cytosol)
   Genes: 760838.3.201_17.peg

38. guanylate kinase (GMPdATP), EC 2.7.4.8
   dATP + GMP ⇌ dADP + GDP  (cytosol)
   Genes: CN57_RS10585
   MetaNetX MNXR69139

39. Nucleoside-Diphosphate Kinase (ATP:dADP), EC 2.7.4.6
   ATP + dADP ⇌ ADP + dATP  (cytosol)
   Genes: CN57_RS11730
   Rhea 27677; KEGG R01137; MetaNetX MNXR101940

40. ATP:AMP Phosphotransferase Ec:2.7.4.11
   ATP + dAMP(2-) ⇌ ADP + dADP  (cytosol)
   Genes: CN57_RS04040
   MetaNetX MNXR68634

41. Ribonucleoside-Diphosphate Reductase (GDP), EC 1.17.4.1
   GDP + Reduced thioredoxin → dGDP + Water + Oxidized thioredoxin  (cytosol)
   Genes: CN57_RS08280 and CN57_RS08285 and CN57_RS03745
   KEGG R02019; MetaNetX MNXR104062

42. Ribonucleoside-Diphosphate Reductase (UDP), EC 1.17.4.1
   Reduced thioredoxin + UDP → dUDP + Water + Oxidized thioredoxin  (cytosol)
   Genes: CN57_RS08280 and CN57_RS08285 and CN57_RS03745
   KEGG R02018; MetaNetX MNXR104066

43. ribonucleoside-triphosphate reductase (ATP), EC 1.17.4.2
   ATP + Reduced thioredoxin → dATP + Water + Oxidized thioredoxin  (cytosol)
   Genes: CN57_RS03905
   KEGG R02014; MetaNetX MNXR104070

44. ribonucleoside-triphosphate reductase (GTP), EC 1.17.4.2
   GTP + Reduced thioredoxin → dGTP + Water + Oxidized thioredoxin  (cytosol)
   Genes: CN57_RS03905
   KEGG R02020; MetaNetX MNXR104073

45. Thymidine Kinase (ATP:Thymidine), EC 2.7.1.145, 2.7.1.21
   ATP + Thymidine → ADP + dTMP + proton  (cytosol)
   Genes: CN57_RS08185
   KEGG R01567; MetaNetX MNXR104885

46. uridylate kinase (UMP), EC 2.7.4.22
   ATP + UMP → ADP + UDP  (cytosol)

47. Adenylosuccinate Synthase, EC 6.3.4.4
   L-aspartate + GTP + IMP → N6-(1,2-Dicarboxyethyl)-AMP + GDP + 2 proton + hydrogenphosphate  (cytosol)
   Genes: 760838.3.5.peg
   Rhea 15756; KEGG R01135; MetaNetX MNXR95495

48. ITPcytidine 5-phosphotransferase, EC 2.7.4.14
   Cytidine + ITP(3-) → CMP + proton + IDP(3-)  (cytosol)
   Genes: CN57_RS09910
   MetaNetX MNXR73711

49. Nucleoside-Diphosphate Kinase (ATP:IDP), EC 2.7.4.6
   ATP + IDP(3-) ⇌ ADP + ITP(3-)  (cytosol)
   Genes: CN57_RS11730
   Rhea 30350; KEGG R00722; MetaNetX MNXR101941

50. Guanylate Kinase (GMP:ATP), EC 2.7.4.8
   ATP + GMP ⇌ ADP + GDP  (cytosol)
   Genes: CN57_RS10585
   Rhea 20783; KEGG R00332; MetaNetX MNXR100144

51. GMP Reductase, EC 1.7.1.7
   GMP + 2 proton + Nicotinamide adenine dinucleotide phosphate - reduced → IMP + Nicotinamide adenine dinucleotide phosphate + Ammonium  (cytosol)
   Genes: 760838.3.1140.peg
   Rhea 17188; KEGG R01134; MetaNetX MNXR100382

52. IMP Dehydrogenase, EC 1.1.1.205
   Water + IMP + Nicotinamide adenine dinucleotide → proton + Nicotinamide adenine dinucleotide - reduced + Xanthosine 5-phosphate  (cytosol)
   Genes: 760838.3.1286_19.peg
   Rhea 11711; KEGG R01130; MetaNetX MNXR100830

53. GMP Synthase, EC 6.3.5.2
   ATP + L-glutamine + Water + Xanthosine 5-phosphate → AMP + L-glutamate + GMP + 2 proton + Diphosphate  (cytosol)
   Genes: 760838.3.2046_17.peg
   Rhea 11683; KEGG R01231; MetaNetX MNXR100384